Pathway: Bacterial secretion system - Helicobacter pylori oki422
KEGG pathway hpyf03070
Organism: Helicobacter pylori oki422 (Prokaryotes > Bacteria > Campylobacterota > Helicobacter)
Projected from a reference pathway through KEGG orthologs, so not all of it need apply to this organism.
Class: Environmental Information Processing > Membrane transport

Gram-negative bacteria secrete a wide range of proteins whose functions include biogenesis of organelles, such as pilli and flagella, nutrient acquisition, virulence, and efflux of drugs and other toxins. Six distinct secretion systems have been shown to mediate protein export through the inner and outer membranes of Gram-negative bacteria. These pathways are highly conserved throughout the Gram-negative bacterial species. In Gram-positive bacteria, secreted proteins are commonly translocated across the single membrane by the Sec pathway or the two-arginine (Tat) pathway.

## Genes
- HPOKI422_03980: membrane protein [K12340]
- HPOKI422_07560: lipase [K12340]
- HPOKI422_07945: preprotein translocase subunit SecD [K03072]
- secF (HPOKI422_07950): preprotein translocase subunit SecF [K03074]
- HPOKI422_06375: preprotein translocase subunit SecE [K03073]
- HPOKI422_06695: preprotein translocase subunit SecG [K03075]
- HPOKI422_06915: preprotein translocase subunit SecY [K03076]
- HPOKI422_07940: preprotein translocase subunit YajC [K03210]
- HPOKI422_07345: insertase [K03217]
- secA (HPOKI422_03090): preprotein translocase subunit SecA [K03070; EC 7.4.2.8]
- HPOKI422_03205: cell division protein FtsY [K03110]
- HPOKI422_06095: signal recognition particle [K03106; EC 3.6.5.4]
- HPOKI422_01895: preprotein translocase subunit TatA [K03116]
- HPOKI422_02230: translocase [K03117]
- HPOKI422_02225: preprotein translocase subunit TatC [K03118]
- HPOKI422_04630: toxin [K11028]
- HPOKI422_04410: hypothetical protein [K03196; EC 7.4.2.8]
